One subsystem of The Consensus Genome-Scale Metabolic Model of Yeast (hongzhonglu/digital_cell_course), a genome-scale metabolic model of Saccharomyces cerevisiae S288C: 10 reactions and 14 genes.

reaction | equation | compartment | EC | gene rule | PMID
2-aminoadipate transaminase | 2-oxoadipic acid + L-glutamate <=> 2-oxoglutarate + L-2-aminoadipate | cytoplasm | 2.6.1.39, 2.6.1.57, 2.6.1.7 | YER152C or ARO8 or BNA3 | 10714900, 19342587
L-aminoadipate-semialdehyde dehydrogenase (NADPH) | ATP + H+ + L-2-aminoadipate + NADPH => AMP + diphosphate + L-allysine + NADP(+) | cytoplasm | 1.2.1.31, 1.2.1.95, 2.7.8.7 | LYS2 and LYS5 | 3928261
saccharopine dehydrogenase (NADP, L-glutamate forming) | H+ + L-allysine + L-glutamate + NADPH => H2O + L-saccharopine + NADP(+) | cytoplasm | 1.5.1.10 | LYS9 | 3123231
saccharopine dehydrogenase (NAD, L-lysine forming) | H2O + L-saccharopine + NAD => 2-oxoglutarate + H+ + L-lysine + NADH | cytoplasm | 1.5.1.7 | LYS1 | 3928261
2-methylcitrate dehydratase | homocitrate <=> but-1-ene-1,2,4-tricarboxylic acid + H2O | mitochondrion | 4.2.1.36 | LYS4 | 5908136
homoacontinate hydratase | but-1-ene-1,2,4-tricarboxylic acid + H2O <=> homoisocitrate | mitochondrion | 4.2.1.36 | ACO2 or LYS4 | 2507177
homoisocitrate dehydrogenase | homoisocitrate + NAD => 2-oxoadipic acid + CO2 + NADH | mitochondrion | 1.1.1.87 | LYS12 | 10714900
Cytochrome c lysine N-methyltransferase 1 (EC 2.1.1.59) | S-adenosyl-L-methionine + [cytochrome c]-L-lysine <=> H+ + S-adenosyl-L-homocysteine + [cytochrome c]-N6-methyl-L-lysine | cytoplasm | 2.1.1.59 | CTM1 | -
S-Adenosyl-L-methionine:histone-L-lysine N6-methyltransferase | S-adenosyl-L-methionine + L-lysine-[histone] <=> H+ + S-adenosyl-L-homocysteine + N6-methyl-L-lysine-[histone] | nucleus | 2.1.1.43 | SET1 or DOT1 or SET2 | -
citrate hydroxymutase | citrate <=> isocitrate | mitochondrion | 4.2.1.- | ACO2 | -

Subsystem: Lysine metabolism